Cardiolipin Biosynthesis CL(12:0/i-13:0/17:0/i-20:0) (SMP0193213, PW194905)

Organism: Homo sapiens
Category: Metabolite Pathway / Metabolic

Summary:
Cardiolipin (CL) is an important component of the inner mitochondrial membrane where it constitutes about 20% of the total lipid composition. It is essential for the optimal function of numerous enzymes that are involved in mitochondrial energy metabolism (Wikipedia). Cardiolipin biosynthesis occurs mainly in the mitochondria, but there also exists an alternative synthesis route for CDP-diacylglycerol that takes place in the endoplasmic reticulum. This second route may supplement this pathway. All membrane-localized enzymes are coloured dark green in the image. First, dihydroxyacetone phosphate (or glycerone phosphate) from glycolysis is used by the cytosolic enzyme glycerol-3-phosphate dehydrogenase [NAD(+)] to synthesize sn-glycerol 3-phosphate. Second, the mitochondrial outer membrane enzyme glycerol-3-phosphate acyltransferase esterifies an acyl-group to the sn-1 position of sn-glycerol 3-phosphate to form 1-acyl-sn-glycerol 3-phosphate (lysophosphatidic acid or LPA). Third, the enzyme 1-acyl-sn-glycerol-3-phosphate acyltransferase converts LPA into phosphatidic acid (PA or 1,2-diacyl-sn-glycerol 3-phosphate) by esterifying an acyl-group to the sn-2 position of the glycerol backbone. PA is then transferred to the inner mitochondrial membrane to continue cardiolipin synthesis. Fourth, magnesium-dependent phosphatidate cytidylyltransferase catalyzes the conversion of PA into CDP-diacylglycerol. Fifth, CDP-diacylglycerol--glycerol-3-phosphate 3-phosphatidyltransferase synthesizes phosphatidylglycerophosphate (PGP). Sixth, phosphatidylglycerophosphatase and protein-tyrosine phosphatase dephosphorylates PGP to form phosphatidylglycerol (PG). Last, cardiolipin synthase catalyzes the synthesis of cardiolipin by transferring a phosphatidyl group from a second CDP-diacylglycerol to PG. It requires a divalent metal cation cofactor.

References:
PMID 16678169, PMID 21173190, PMID 22409430, PMID 18238778, PMID 16460752, PMID 24549054, PMID 7772607, PMID 14702039, PMID 17974005